A KEGG organism pathway
Organism: Halomonas sp. SH5A2 (Prokaryotes > Bacteria > other Gammaproteobacteria > Halomonas)
The steps and any description are KEGG's general ones. This genome's genes are matched to them by orthology.

Reactions:
- 3-Hydroxyanthranilate => Cinnavalininate. 2 3-Hydroxyanthranilate + 4 Oxygen <=> Cinnavalininate + 2 Superoxide + 2 Hydrogen peroxide + 2 H+ (R02670, EC 1.11.1.21, 1.11.1.6). Catalysed by catalase: HXW73_07495; catalase-peroxidase: katG (HXW73_16085).
- Indole-3-acetaldehyde => Indole-3-acetate. Indole-3-acetaldehyde + NAD+ + H2O <=> Indole-3-acetate + NADH + H+ (R02678, EC 1.2.1.3). Catalysed by aldehyde dehydrogenase (NAD+): HXW73_05385.
- 2-Oxoadipate => Glutaryl-CoA. 2-Oxoadipate + CoA + NAD+ <=> Glutaryl-CoA + CO2 + NADH + H+ (R01933, EC 1.2.1.-). Catalysed by dihydrolipoyl dehydrogenase: lpdA (HXW73_11930); 2-oxoglutarate dehydrogenase E2 component (dihydrolipoamide succinyltransferase): odhB (HXW73_11935).
- Glutaryl-CoA => Crotonoyl-CoA. Glutaryl-CoA + Electron-transferring flavoprotein <=> Crotonoyl-CoA + Reduced electron-transferring flavoprotein + CO2 (R02488, EC 1.3.8.6). Catalysed by glutaryl-CoA dehydrogenase: HXW73_17155, HXW73_03490.
- Crotonoyl-CoA => (S)-3-Hydroxybutanoyl-CoA. (S)-3-Hydroxybutanoyl-CoA <=> Crotonoyl-CoA + H2O (R03026, EC 4.2.1.17). Catalysed by 3-hydroxyacyl-CoA dehydrogenase / enoyl-CoA hydratase / 3-hydroxybutyryl-CoA epimerase / enoyl-CoA isomerase: fadB (HXW73_10945).
- (S)-3-Hydroxybutanoyl-CoA => Acetoacetyl-CoA. (S)-3-Hydroxybutanoyl-CoA + NAD+ <=> Acetoacetyl-CoA + NADH + H+ (R01975, EC 1.1.1.35). Catalysed by 3-hydroxyacyl-CoA dehydrogenase / enoyl-CoA hydratase / 3-hydroxybutyryl-CoA epimerase / enoyl-CoA isomerase: fadB.
- Acetoacetyl-CoA => Acetyl-CoA. 2 Acetyl-CoA <=> CoA + Acetoacetyl-CoA (R00238, EC 2.3.1.9). Catalysed by acetyl-CoA C-acetyltransferase: HXW73_01530, bktB (HXW73_10980), HXW73_11065.
- 5-Hydroxyindoleacetaldehyde => 5-Hydroxyindoleacetate. 5-Hydroxyindoleacetaldehyde + NAD+ + H2O <=> 5-Hydroxyindoleacetate + H+ + NADH (R04903, EC 1.2.1.3). Catalysed by aldehyde dehydrogenase (NAD+): HXW73_05385.

This pathway is Tryptophan metabolism - Halomonas sp. SH5A2.
KEGG pathway hash00380
Class: Metabolism > Amino acid metabolism
